One subsystem of 387661.0 (lanl/friendlyNets), a genome-scale metabolic model of Parabacteroides johnsonii: 8 reactions and 10 genes.
The model file names no subsystems; reactions are grouped by the subsystem or pathway that their identifiers have in BiGG, VMH, KEGG or MetaCyc, so a group may be only a fragment of its pathway.

reaction | equation | compartment | EC | gene rule | PMID
ATP:D-tagatose-6-phosphate 1-phosphotransferase | D-Tagatose 6-phosphate + ATP → D-Tagatose 1,6-biphosphate + ADP + H+ | cytosol | 2.7.1.11, 2.7.1.144, 2.7.1.56 | UEA90273.1 or UEA90763.1 | -
UDPglucose 4-epimerase | UDP-glucose ⇌ UDP-galactose | cytosol | 5.1.3.2 | UEA91865.1 or UEA89098.1 or UEA90926.1 | -
N-Acetyl-D-galactosamine 6-phosphate amidohydrolase | N-Acetyl-D-galactosamine 6-phosphate + H2O ⇌ D-Galactosamine 6-phosphate + Acetate | cytosol | 3.5.1.25 | UEA89068.1 or UEA89067.1 | -
a-galactosidase (stachyose) | Stachyose + H2O → Galactose + Melitose | cytosol | 3.2.1.22 | UEA92034.1 or UEA89018.1 | -
melibiose galactohydrolase | Melibiose + H2O ⇌ D-Glucose + Galactose | cytosol | 3.2.1.22 | UEA92034.1 or UEA89018.1 | -
ATP:D-galactose 1-phosphotransferase | ATP + Galactose → D-Galactose 1-phosphate + ADP + H+ | cytosol | 2.7.1.6 | UEA91572.1 | -
Raffinose galactohydrolase | Melitose + H2O → Sucrose + Galactose | cytosol | 3.2.1.22 | UEA92034.1 or UEA89018.1 | -
rxn03838 | Manninotriose + H2O → Galactose + Melibiose | cytosol | 3.2.1.22 | UEA92034.1 or UEA89018.1 | -

Subsystem: Galactose metabolism